AGORA2 Comamonas aquatica DA1877: Arginine and proline metabolism
Organism: Comamonas aquatica DA1877
19 reactions and 31 genes.

- 5-Deoxyadenosine + H2O → 5-deoxyribose + Adenine in the cytosol. 5-deoxyadenosine nuclosidase, no gene assigned.
- trans-Aconitate + S-Adenosyl-L-methionine → E-3-carboxy-2-pentenedioate 6-methyl ester + S-Adenosyl-L-homocysteine in the cytosol. Trans-aconitate methyltransferase (EC 2.1.1.144), encoded by AX13_RS16635.
- N(2)-acetyl-L-ornithine + 2-Oxoglutarate ⇌ 2-acetamido-5-oxopentanoate + L-glutamate in the cytosol. acetylornithine transaminase (EC 2.6.1.11), encoded by AX13_RS11350.
- ATP + L-glutamate → ADP + L-Glutamate 5-phosphate in the cytosol. glutamate 5-kinase (EC 2.7.2.11), encoded by AX13_RS04255.
- L-Glutamate 5-phosphate + H+ + NADPH ⇌ L-Glutamate 5-semialdehyde + NADP+ + phosphate in the cytosol. Glutamate-5-semialdehyde dehydrogenase, reversible (EC 1.2.1.41), encoded by AX13_RS02640.
- N(2)-acetyl-L-ornithine + L-glutamate ⇌ N-acetyl-L-glutamate(2-) + Ornithine in the cytosol. ornithine transacetylase (EC 2.3.1.35), encoded by AX13_RS04190.
- N-acetyl-L-glutamate(2-) + ATP → N-acetyl-L-gamma-glutamyl phosphate(3-) + ADP in the cytosol. acetylglutamate kinase (EC 2.7.2.8), encoded by AX13_RS08700.
- Ornithine → Ammonium + L-proline in the cytosol. ornithine cyclodeaminase (EC 4.3.1.12), encoded by AX13_RS03880 or AX13_RS15755.
- NADP+ + L-proline ⇌ 1-Pyrroline-5-carboxylate + 2 H+ + NADPH in the cytosol. L-ProlineNADP+ 5-oxidoreductase (EC 1.5.1.2), encoded by AX13_RS10190.
- 2-Oxoglutarate + O2 + L-proline → trans-4-hydroxy-L-proline + CO2 + Succinate in the cytosol. L-Proline,2-oxoglutarate:oxygen oxidoreductase (4-hydroxylating) (EC 1.14.11.2), encoded by AX13_RS02880.
- trans-4-hydroxy-L-proline + FAD ⇌ L-1-Pyrroline-3-hydroxy-5-carboxylate + FADH2 + H+ in the cytosol. Proline dehydrogenase (trans-4-Hydroxy-L-proline) (EC 1.5.99.8), encoded by AX13_RS16805.
- NAD+ + L-proline → 1-Pyrroline-5-carboxylate + 2 H+ + NADH in the cytosol. L-ProlineNAD+ 5-Oxidoreductase (EC 1.5.1.2, 1.5.99.8), encoded by AX13_RS10190.
- FAD + L-proline → 1-Pyrroline-5-carboxylate + FADH2 + H+ in the cytosol. Proline Dehydrogenase (EC 1.5.-.-, 1.5.99.8), encoded by AX13_RS16805.
- S-Adenosyl-L-methionine + H+ → S-Adenosylmethioninamine + CO2 in the cytosol. Adenosylmethionine Decarboxylase (EC 4.1.1.50), encoded by AX13_RS10070.
- Allophanate + H2O + 3 H+ → 2 CO2 + 2 Ammonium in the cytosol. allophanate hydrolase (EC 3.5.1.54), encoded by (AX13_RS18720 or AX13_RS01845) or (AX13_RS14285 and AX13_RS14285).
- L-arginine + H+ → agmatinium(2+) + CO2 in the cytosol. arginine decarboxylase (EC 4.1.1.19), encoded by AX13_RS16250.
- 2-Oxoglutarate + erythro-4-hydroxy-L-glutamate(1-) → 4-hydroxy-2-oxoglutarate(2-) + L-glutamate in the cytosol. L-Erythro-4-Hydroxyglutamate:2-Oxoglutarate Aminotransferase (EC 2.6.1.1), encoded by AX13_RS00485 or AX13_RS15375 or AX13_RS06440 or AX13_RS07780 or AX13_RS14355 or AX13_RS04845 or AX13_RS03225.
- 5-Methylthioadenosine + H2O → 5-Methylthio-D-ribose + Adenine in the cytosol. methylthioadenosine nucleosidase (EC 3.2.2.16), encoded by AX13_RS02155 and AX13_RS02155.
- H2O + 2 H+ + Urea → CO2 + 2 Ammonium in the cytosol. urease (EC 3.5.1.5), encoded by (AX13_RS05555 and AX13_RS05560 and AX13_RS05570) or (AX13_RS05535 and AX13_RS05645 and AX13_RS05545 and AX13_RS05525).

Genes: AX13_RS08700, AX13_RS16635, AX13_RS11350, AX13_RS10070, AX13_RS18720, AX13_RS01845, AX13_RS14285, AX13_RS16250, AX13_RS00485, AX13_RS15375, AX13_RS06440, AX13_RS07780, AX13_RS14355, AX13_RS04845, AX13_RS03225, AX13_RS02640, AX13_RS04255, AX13_RS02155, AX13_RS03880, AX13_RS15755, AX13_RS04190, AX13_RS10190, AX13_RS02880, AX13_RS16805, AX13_RS05555, AX13_RS05560, AX13_RS05570, AX13_RS05535, AX13_RS05645, AX13_RS05545, AX13_RS05525